One subsystem of Aliivibrio_sp_A20_bc64_testmultiplegenomes (TheMEMOLab/SalmonMicrobialGenomeAtlas_SMGA), a genome-scale metabolic model of an organism or community that the file does not name: 27 reactions and 43 genes.
The model file names no subsystems; reactions are grouped by the subsystem or pathway that their identifiers have in BiGG, VMH, KEGG or MetaCyc, so a group may be only a fragment of its pathway.

1. L Arginine iminohydrolase, EC 3.5.3.6
   H2O + L-Arginine → Ammonium + L-Citrulline  (cytosol)
   Genes: Aliivibrio_sp._A20_bc64__testmultiplegenomes.RAST.CDS.1139

2. N acetyl L citrulline amidohydrolase, EC 3.5.1.16
   H2O + Naccitr_L ⇌ Acetate + L-Citrulline  (cytosol)
   Genes: Aliivibrio_sp._A20_bc64__testmultiplegenomes.RAST.CDS.991

3. N2 Acetyl L ornithine amidohydrolase, EC 3.5.1.14, 3.5.1.16
   H2O + N2-Acetyl-L-ornithine ⇌ Acetate + Ornithine  (cytosol)
   Genes: Aliivibrio_sp._A20_bc64__testmultiplegenomes.RAST.CDS.991

4. L ornithine carboxy lyase putrescine forming, EC 4.1.1.17
   H+ + Ornithine → CO2 + Putrescine  (cytosol)
   Genes: Aliivibrio_sp._A20_bc64__testmultiplegenomes.RAST.CDS.2974

5. carboxyspermidine NADP plus oxidoreductase, EC 1.5.1.-, 1.5.1.43
   H+ + NADPH + Putrescine + L-Aspartate 4-semialdehyde ⇌ H2O + NADP+ + Carboxyspermidine  (cytosol)
   Genes: Aliivibrio_sp._A20_bc64__testmultiplegenomes.RAST.CDS.1681

6. carboxyspermidine carboxy lyase spermidine forming, EC 4.1.1.-, 4.1.1.96
   H+ + Carboxyspermidine → CO2 + Spermidine  (cytosol)
   Genes: Aliivibrio_sp._A20_bc64__testmultiplegenomes.RAST.CDS.1682

7. Carbamoyl phosphate L ornithine carbamoyltransferase, EC 2.1.3.3
   Carbamoyl phosphate + Ornithine → H+ + Phosphate + L-Citrulline  (cytosol)
   Genes: Aliivibrio_sp._A20_bc64__testmultiplegenomes.RAST.CDS.1138

8. L arginine carboxy lyase agmatine forming, EC 4.1.1.19
   H+ + L-Arginine → CO2 + Agmatine  (cytosol)
   Genes: Aliivibrio_sp._A20_bc64__testmultiplegenomes.RAST.CDS.3882

9. Agmatine amidinohydrolase, EC 3.5.3.11
   H2O + Agmatine → Urea + Putrescine  (cytosol)
   Genes: Aliivibrio_sp._A20_bc64__testmultiplegenomes.RAST.CDS.3881

10. succinyl CoA L arginine N2 succinyltransferase, EC 2.3.1.109
   Succinyl-CoA + L-Arginine → H+ + CoA + N2-Succinyl-L-arginine  (cytosol)
   Genes: Aliivibrio_sp._A20_bc64__testmultiplegenomes.RAST.CDS.1015

11. N2 succinyl L arginine iminohydrolase decarboxylating, EC 2.6.1.69, 3.5.3.23
   2 H2O + 2 H+ + N2-Succinyl-L-arginine → CO2 + 2 Ammonium + N2-Succinyl-L-ornithine  (cytosol)
   Genes: Aliivibrio_sp._A20_bc64__testmultiplegenomes.RAST.CDS.3905

12. N2 succinyl L ornithine 2 oxoglutarate 5 aminotransferase, EC 2.6.1.13, 2.6.1.81
   2-Oxoglutarate + N2-Succinyl-L-ornithine ⇌ L-Glutamate + N2-Succinyl-L-glutamate 5-semialdehyde  (cytosol)
   Genes: Aliivibrio_sp._A20_bc64__testmultiplegenomes.RAST.CDS.1014

13. ATP L glutamate 5 phosphotransferase, EC 2.7.2.11
   ATP + L-Glutamate → ADP + L-Glutamate 5-phosphate  (cytosol)
   Genes: Aliivibrio_sp._A20_bc64__testmultiplegenomes.RAST.CDS.2680

14. L glutamate 5 semialdehyde NADP plus 5 oxidoreductase phosphorylating, EC 1.2.1.41
   H+ + NADPH + L-Glutamate 5-phosphate → Phosphate + NADP+ + L-Glutamate 5-semialdehyde  (cytosol)
   Genes: Aliivibrio_sp._A20_bc64__testmultiplegenomes.RAST.CDS.2679

15. L Glutamate 5 semialdehyde NAD plus oxidoreductase, EC 1.2.1.88, 1.5.1.12
   H2O + NAD+ + L-Glutamate 5-semialdehyde → 2 H+ + NADH + L-Glutamate  (cytosol)
   Genes: Aliivibrio_sp._A20_bc64__testmultiplegenomes.RAST.CDS.3861

16. acetyl CoA L glutamate N acetyltransferase, EC 2.3.1.1
   L-Glutamate + Acetyl-CoA → H+ + CoA + N-Acetyl-L-glutamate  (cytosol)
   Genes: (Aliivibrio_sp._A20_bc64__testmultiplegenomes.RAST.CDS.995 or Aliivibrio_sp._A20_bc64__testmultiplegenomes.RAST.CDS.144) or (Aliivibrio_sp._A20_bc64__testmultiplegenomes.RAST.CDS.1962 or Aliivibrio_sp._A20_bc64__testmultiplegenomes.RAST.CDS.3336 or Aliivibrio_sp._A20_bc64__testmultiplegenomes.RAST.CDS.3353 or Aliivibrio_sp._A20_bc64__testmultiplegenomes.RAST.CDS.3424 or Aliivibrio_sp._A20_bc64__testmultiplegenomes.RAST.CDS.3370 or Aliivibrio_sp._A20_bc64__testmultiplegenomes.RAST.CDS.3440 or Aliivibrio_sp._A20_bc64__testmultiplegenomes.RAST.CDS.2345 or Aliivibrio_sp._A20_bc64__testmultiplegenomes.RAST.CDS.3448 or Aliivibrio_sp._A20_bc64__testmultiplegenomes.RAST.CDS.3451 or Aliivibrio_sp._A20_bc64__testmultiplegenomes.RAST.CDS.3351 or Aliivibrio_sp._A20_bc64__testmultiplegenomes.RAST.CDS.3315 or Aliivibrio_sp._A20_bc64__testmultiplegenomes.RAST.CDS.3550 or Aliivibrio_sp._A20_bc64__testmultiplegenomes.RAST.CDS.3517 or Aliivibrio_sp._A20_bc64__testmultiplegenomes.RAST.CDS.1958 or Aliivibrio_sp._A20_bc64__testmultiplegenomes.RAST.CDS.3470 or Aliivibrio_sp._A20_bc64__testmultiplegenomes.RAST.CDS.3410 or Aliivibrio_sp._A20_bc64__testmultiplegenomes.RAST.CDS.2730 or Aliivibrio_sp._A20_bc64__testmultiplegenomes.RAST.CDS.3369 or Aliivibrio_sp._A20_bc64__testmultiplegenomes.RAST.CDS.3428)

17. ATP N acetyl L glutamate 5 phosphotransferase, EC 2.7.2.8
   ATP + N-Acetyl-L-glutamate ⇌ ADP + N-Acetyl-L-glutamyl 5-phosphate  (cytosol)
   Genes: Aliivibrio_sp._A20_bc64__testmultiplegenomes.RAST.CDS.993

18. N acetyl L glutamate 5 semialdehyde NADP plus 5 oxidoreductase phosphrylating, EC 1.2.1.38
   H+ + NADPH + N-Acetyl-L-glutamyl 5-phosphate → Phosphate + NADP+ + N-Acetyl-L-glutamate 5-semialdehyde  (cytosol)
   Genes: Aliivibrio_sp._A20_bc64__testmultiplegenomes.RAST.CDS.992

19. N succinyl L glutamate amidohydrolase, EC 3.5.1.96
   H2O + N2-Succinyl-L-glutamate ⇌ L-Glutamate + Succinate  (cytosol)
   Genes: Aliivibrio_sp._A20_bc64__testmultiplegenomes.RAST.CDS.2169

20. R03314
   L-Glutamate 5-semialdehyde → H2O + H+ + 1-Pyrroline-5-carboxylate  (cytosol)
   Genes: unknown gene

21. L Proline NAD plus 5 oxidoreductase, EC 1.5.1.2
   NAD+ + L-Proline ⇌ 2 H+ + NADH + 1-Pyrroline-5-carboxylate  (cytosol)
   Genes: Aliivibrio_sp._A20_bc64__testmultiplegenomes.RAST.CDS.1163

22. L Proline NADP plus 5 oxidoreductase, EC 1.5.1.2
   NADP+ + L-Proline ⇌ 2 H+ + NADPH + 1-Pyrroline-5-carboxylate  (cytosol)
   Genes: Aliivibrio_sp._A20_bc64__testmultiplegenomes.RAST.CDS.1163

23. Proline dehydrogenase, EC 1.5.99.8
   FAD + L-Proline ⇌ FADH2 + 1-Pyrroline-5-carboxylate  (cytosol)
   Genes: Aliivibrio_sp._A20_bc64__testmultiplegenomes.RAST.CDS.3861

24. N succinyl L glutamate 5 semialdehyde NAD plus oxidoreductase, EC 1.2.1.-, 1.2.1.71
   H2O + NAD+ + N2-Succinyl-L-glutamate 5-semialdehyde → 2 H+ + NADH + N2-Succinyl-L-glutamate  (cytosol)
   Genes: Aliivibrio_sp._A20_bc64__testmultiplegenomes.RAST.CDS.1016

25. 4 Aminobutyraldehyde NAD plus oxidoreductase, EC 1.2.1.3
   H2O + NADP+ + 4-Aminobutanal → 2 H+ + NADPH + 4-Aminobutanoate  (cytosol)
   Genes: Aliivibrio_sp._A20_bc64__testmultiplegenomes.RAST.CDS.1621 or Aliivibrio_sp._A20_bc64__testmultiplegenomes.RAST.CDS.2309

26. 4 aminobutanal NAD plus 1 oxidoreductase, EC 1.2.1.-, 1.2.1.19, 1.2.1.3
   H2O + NAD+ + 4-Aminobutanal → 2 H+ + NADH + 4-Aminobutanoate  (cytosol)
   Genes: Aliivibrio_sp._A20_bc64__testmultiplegenomes.RAST.CDS.2309 or Aliivibrio_sp._A20_bc64__testmultiplegenomes.RAST.CDS.1621

27. Creatinine iminohydrolase, EC 3.5.4.1, 3.5.4.21
   H2O + H+ + Creatinine ⇌ Ammonium + methhydntn  (cytosol)
   Genes: Aliivibrio_sp._A20_bc64__testmultiplegenomes.RAST.CDS.201

Genes: Aliivibrio_sp._A20_bc64__testmultiplegenomes.RAST.CDS.2680, Aliivibrio_sp._A20_bc64__testmultiplegenomes.RAST.CDS.3861, Aliivibrio_sp._A20_bc64__testmultiplegenomes.RAST.CDS.995, Aliivibrio_sp._A20_bc64__testmultiplegenomes.RAST.CDS.144, Aliivibrio_sp._A20_bc64__testmultiplegenomes.RAST.CDS.1962, Aliivibrio_sp._A20_bc64__testmultiplegenomes.RAST.CDS.3336, Aliivibrio_sp._A20_bc64__testmultiplegenomes.RAST.CDS.3353, Aliivibrio_sp._A20_bc64__testmultiplegenomes.RAST.CDS.3424, Aliivibrio_sp._A20_bc64__testmultiplegenomes.RAST.CDS.3370, Aliivibrio_sp._A20_bc64__testmultiplegenomes.RAST.CDS.3440, Aliivibrio_sp._A20_bc64__testmultiplegenomes.RAST.CDS.2345, Aliivibrio_sp._A20_bc64__testmultiplegenomes.RAST.CDS.3448, Aliivibrio_sp._A20_bc64__testmultiplegenomes.RAST.CDS.3451, Aliivibrio_sp._A20_bc64__testmultiplegenomes.RAST.CDS.3351, Aliivibrio_sp._A20_bc64__testmultiplegenomes.RAST.CDS.3315, Aliivibrio_sp._A20_bc64__testmultiplegenomes.RAST.CDS.3550, Aliivibrio_sp._A20_bc64__testmultiplegenomes.RAST.CDS.3517, Aliivibrio_sp._A20_bc64__testmultiplegenomes.RAST.CDS.1958, Aliivibrio_sp._A20_bc64__testmultiplegenomes.RAST.CDS.3470, Aliivibrio_sp._A20_bc64__testmultiplegenomes.RAST.CDS.3410, Aliivibrio_sp._A20_bc64__testmultiplegenomes.RAST.CDS.2730, Aliivibrio_sp._A20_bc64__testmultiplegenomes.RAST.CDS.3369, Aliivibrio_sp._A20_bc64__testmultiplegenomes.RAST.CDS.3428, Aliivibrio_sp._A20_bc64__testmultiplegenomes.RAST.CDS.2169, Aliivibrio_sp._A20_bc64__testmultiplegenomes.RAST.CDS.1139, Aliivibrio_sp._A20_bc64__testmultiplegenomes.RAST.CDS.3882, Aliivibrio_sp._A20_bc64__testmultiplegenomes.RAST.CDS.991, Aliivibrio_sp._A20_bc64__testmultiplegenomes.RAST.CDS.2974, Aliivibrio_sp._A20_bc64__testmultiplegenomes.RAST.CDS.1015, Aliivibrio_sp._A20_bc64__testmultiplegenomes.RAST.CDS.3881, Aliivibrio_sp._A20_bc64__testmultiplegenomes.RAST.CDS.1163, Aliivibrio_sp._A20_bc64__testmultiplegenomes.RAST.CDS.1138, Aliivibrio_sp._A20_bc64__testmultiplegenomes.RAST.CDS.1621, Aliivibrio_sp._A20_bc64__testmultiplegenomes.RAST.CDS.2309, Aliivibrio_sp._A20_bc64__testmultiplegenomes.RAST.CDS.993, Aliivibrio_sp._A20_bc64__testmultiplegenomes.RAST.CDS.201, Aliivibrio_sp._A20_bc64__testmultiplegenomes.RAST.CDS.2679, Aliivibrio_sp._A20_bc64__testmultiplegenomes.RAST.CDS.992, Aliivibrio_sp._A20_bc64__testmultiplegenomes.RAST.CDS.3905, Aliivibrio_sp._A20_bc64__testmultiplegenomes.RAST.CDS.1014, Aliivibrio_sp._A20_bc64__testmultiplegenomes.RAST.CDS.1016, Aliivibrio_sp._A20_bc64__testmultiplegenomes.RAST.CDS.1681, Aliivibrio_sp._A20_bc64__testmultiplegenomes.RAST.CDS.1682

Subsystem: Arginine and proline metabolism